One subsystem of output_pathwaytools_UTI89 (PaulineGHG/aucomana), a genome-scale metabolic model of an organism or community that the file does not name: 4 reactions and 10 genes.

reaction | equation | compartment | EC | gene rule | PMID
N-acetylglucosamine-6-phosphate deacetylase | H2O + N-acetyl-D-galactosamine 6-phosphate → D-galactosamine 6-phosphate + acetate | cytosol | - | (UTI89_C3566) or (UTI89_C0671) | -
putative tagatose-6-phosphate ketose/aldose isomerase | D-galactosamine 6-phosphate + H2O → D-tagatofuranose 6-phosphate + ammonium | cytosol | - | UTI89_C3567 | -
putative tagatose 6-phosphate kinase GatZ | D-tagatofuranose 6-phosphate + ATP → H+ + D-tagatofuranose 1,6-bisphosphate + ADP | cytosol | - | (UTI89_C3561) or (UTI89_C2368) | -
tagatose-bisphosphate aldolase 2 | D-tagatofuranose 1,6-bisphosphate → glycerone phosphate + D-glyceraldehyde 3-phosphate | cytosol | - | (UTI89_C2369) or (UTI89_C3695) or (UTI89_C3568) or (UTI89_C4464) or (UTI89_C1100) | -

Subsystem: N-acetyl-D-galactosamine degradation